One subsystem of Path2Models BMID000000141197, a genome-scale metabolic model of Asticcacaulis excentricus (strain ATCC 15261 / DSM 4724 / VKM B-1370 / CB 48): 15 reactions and 16 genes.
The model assigns no subsystems; reactions are grouped by the KEGG pathway of their KEGG reaction, so a group may be only a fragment of its pathway. Arrows are two-way because the pipeline did not curate directions.

reaction | equation | compartment | EC | gene rule | PMID
D-glycero-beta-D-manno-heptose 1,7-bisphosphate 7-phosphohydrolase | D-glycero-beta-D-manno-heptose 1,7-bisphosphate + H2O <=> D-glycero-beta-D-manno-heptose 1-phosphate + phosphate | intracellular | 3.1.3.82 | Astex_2280 | -
R05146 | (KDO)2-(lauroyl)-lipid IVA + holo-[acyl-carrier protein] <=> a dodecanoyl-[acp] + (KDO)2-lipid IVA | intracellular | 2.3.1.- | Astex_2888 | -
CMP-3-deoxy-D-manno-oct-2-ulosonate:(KDO)-lipid IVA 3-deoxy-D-manno-oct-2-ulosonate transferase | H(+) + CMP + (KDO)2-lipid IVA <=> (KDO)-lipid IVA + CMP-3-deoxy-D-manno-octulosonate | intracellular | 2.4.99.13 | Astex_3514 | -
CTP:3-deoxy-D-manno-octulosonate cytidylyltransferase | H(+) + diphosphate(3-) + CMP-3-deoxy-D-manno-octulosonate <=> CTP(3-) + 3-deoxy-D-manno-octulosonate | intracellular | 2.7.7.38 | Astex_2285 or MetaCyc_GJ7A_2312_MONOMER | -
3-Deoxy-D-manno-octulosonate-8-phosphate 8-phosphohydrolase | phosphate + 3-deoxy-D-manno-octulosonate <=> 8-phosphonato-3-deoxy-D-manno-oct-2-ulosonate(3-) + H2O | intracellular | 3.1.3.45 | - | -
phosphoenolpyruvate:D-arabinose-5-phosphate C-(1-carboxyvinyl)transferase (phosphate-hydrolysing, 2-carboxy-2-oxoethyl-forming) | D-arabinose 5-phosphate + H2O + phosphoenolpyruvate <=> 8-phosphonato-3-deoxy-D-manno-oct-2-ulosonate(3-) + phosphate | intracellular | 2.5.1.55, 4.1.2.16 | Astex_2286 or MetaCyc_GJ7A_2313_MONOMER | -
CMP-3-deoxy-D-manno-oct-2-ulosonate:lipid IVA 3-deoxy-D-manno-oct-2-ulosonate transferase | H(+) + (KDO)-lipid IVA + CMP <=> lipid IVA(4-) + CMP-3-deoxy-D-manno-octulosonate | intracellular | 2.4.99.12 | Astex_3514 | -
ATP:2,3,2',3'-tetrakis(3-hydroxytetradecanoyl)-D-glucosaminyl-beta-D-1,6-glucosaminyl-alpha-phosphate 4-O'-phosphotransferase | H(+) + lipid IVA(4-) + ADP <=> lipid A disaccharide + ATP | intracellular | 2.7.1.130 | Astex_3513 or MetaCyc_GJ7A_3575_MONOMER | -
UDP-2,3-bis(3-hydroxytetradecanoyl)glucosamine:2,3-bis-(3-hydroxytetradecanoyl)-alpha-D-glucosaminyl-1-phosphate 2,3-bis(3-hydroxytetradecanoyl)-glucosaminyltransferase | H(+) + lipid A disaccharide + UDP <=> UDP-2,3-bis(3-hydroxytetradecanoyl)-D-glucosamine(2-) + lipid X(2-) | intracellular | 2.4.1.182 | Astex_2857 or MetaCyc_GJ7A_2905_MONOMER | -
UDP-2,3-bis[(3R)-3-hydroxymyristoyl]-alpha-D-glucosamine 2,3-bis[(3R)-3-hydroxymyristoyl]-beta-D-glucosaminyl 1-phosphate phosphohydrolase | 2 H(+) + lipid X(2-) + UMP(2-) <=> UDP-2,3-bis(3-hydroxytetradecanoyl)-D-glucosamine(2-) + H2O | intracellular | 3.6.1.54 | - | -
(3R)-3-hydroxymyristoyl-[acyl-carrier protein]:UDP-3-O-[(3R)-3-hydroxymyristoyl]-alpha-D-glucosamine N-acetyltransferase | UDP-2,3-bis(3-hydroxytetradecanoyl)-D-glucosamine(2-) + holo-[acyl-carrier protein] <=> (3R)-3-Hydroxytetradecanoyl-[acyl-carrier protein] + UDP-3-O-[(3R)-3-hydroxytetradecanoyl]-D-glucosamine(1-) | intracellular | 2.3.1.191 | Astex_2853 | -
(R)-3-Hydroxytetradecanoly-[acyl-carrier-protein]:UDP-N-acetyl-glucosamine 3-O-(3-hydroxytetradecanoyl)transferase | UDP-3-O-[(3R)-3-hydroxytetradecanoyl]-N-acetyl-alpha-D-glucosamine + holo-[acyl-carrier protein] <=> (3R)-3-Hydroxytetradecanoyl-[acyl-carrier protein] + UDP-N-acetyl-alpha-D-glucosamine(2-) | intracellular | 2.3.1.129 | Astex_2855 | -
UDP-3-O-[(3R)-3-hydroxymyristoyl]-N-acetylglucosamine amidohydrolase | H2O + UDP-3-O-[(3R)-3-hydroxytetradecanoyl]-N-acetyl-alpha-D-glucosamine <=> UDP-3-O-[(3R)-3-hydroxytetradecanoyl]-D-glucosamine(1-) + acetate | intracellular | 3.5.1.108 | Astex_1671 or MetaCyc_GJ7A_1693_MONOMER | -
ATP:D-glycero-alpha-D-manno-heptose 7-phosphate 1-phosphotransferase | H(+) + D-glycero-alpha-D-manno-heptose 1,7-bisphosphate + ADP <=> ATP + D-glycero-alpha-D-manno-heptose 7-phosphate | intracellular | 2.7.1.168 | Astex_2282 | -
D-glycero-alpha-D-manno-heptose 1,7-bisphosphate 7-phosphohydrolase | H2O + D-glycero-alpha-D-manno-heptose 1,7-bisphosphate <=> D-glycero-alpha-D-manno-heptose 1-phosphate + phosphate | intracellular | 3.1.3.83 | Astex_2280 | -

Subsystem: Lipopolysaccharide biosynthesis